One subsystem of AGORA 1.03 Enterococcus casseliflavus ATCC 12755, a genome-scale metabolic model of Enterococcus casseliflavus ATCC 12755: 15 reactions and 19 genes.

- N,N-diacetylchitobiose + Water ⇌ 2 N-acetyl-D-glucosamine in the cytosol. Hexosaminidase (EC 3.2.1.52), encoded by g.3600.peg.1495.
- N-acetyl-D-glucosamine + ATP → N-acetyl-D-glucosamine 6-phosphate(2-) + ADP + proton in the cytosol. N-Acetylglucosamine Kinase (EC 2.7.1.59), no gene assigned.
- N-acetyl-D-glucosamine 6-phosphate(2-) ⇌ N-Acetyl-D-glucosamine 1-phosphate in the cytosol. Phosphoacetylglucosamine Mutase (EC 5.4.2.3), encoded by g.3600.peg.34.
- N-Acetyl-D-glucosamine 1-phosphate + proton + UTP → Diphosphate + UDP-N-acetyl-alpha-D-glucosamine(2-) in the cytosol. UDP-N-Acetylglucosamine Diphosphorylase (EC 2.7.7.23), encoded by 888066.3.peg.2340.
- UDP-N-acetyl-alpha-D-glucosamine(2-) ⇌ UDP-N-acetyl-D-mannosamine in the cytosol. UDP-N-acetylglucosamine 2-epimerase (EC 5.1.3.14), encoded by g.3600.peg.1486 or g.3600.peg.3140.
- UDP-N-acetyl-D-mannosamine + Undecaprenyl diphospho N-acetyl-glucosamine ⇌ N-Acetyl-beta-D-mannosaminyl-1,4-N-acetyl-D- glucosaminyldiphosphoundecaprenol + proton + UDP in the cytosol. beta-1,4-N-acetylmannosaminyltransferase, encoded by g.3600.peg.1242.
- Water + UDP-N-acetyl-alpha-D-glucosamine(2-) ⇌ N-acetyl-D-mannosamine + proton + UDP in the cytosol. UDP-N-acetyl-D-glucosamine 2-epimerase (Hydrolysis) (EC 3.2.1.183, 5.1.3.14, 5.1.3.7), encoded by g.3600.peg.3140 or g.3600.peg.1486.
- N-acetyl-D-mannosamine + ATP → N-acetyl-D-mannosamine 6-phosphate(2-) + ADP + proton in the cytosol. N-Acetyl-D-Mannosamine Kinase (EC 2.7.1.60), encoded by g.3600.peg.2572 or g.3600.peg.284 or g.3600.peg.2836 or g.3600.peg.1235.
- N-acetyl-D-mannosamine 6-phosphate(2-) ⇌ N-acetyl-D-glucosamine 6-phosphate(2-) in the cytosol. N-acetylmannosamine 6-phosphate epimerase (EC 5.1.3.9), encoded by g.3600.peg.1261.
- N-acetyl-D-glucosamine 6-phosphate(2-) + Water → acetate + D-Glucosamine 6-phosphate in the cytosol. N-Acetylglucosamine-6-Phosphate Deacetylase (EC 3.5.1.25), encoded by g.3600.peg.1571.
- D-Glucosamine 6-phosphate + Water → D-Fructose 6-phosphate + Ammonium in the cytosol. Glucosamine-6-Phosphate Deaminase (EC 3.5.99.6), encoded by g.3600.peg.2248 or g.3600.peg.3206.
- D-Fructose 6-phosphate + L-glutamine → D-Glucosamine 6-phosphate + L-glutamate(1-) in the cytosol. Glutamine-Fructose-6-Phosphate Transaminase (EC 2.6.1.16), encoded by 888066.3.peg.1699.
- UDP-N-acetyl-alpha-D-glucosamine(2-) ⇌ UDP-N-acetyl-D-galactosamine(2-) in the cytosol. UDP-N-Acetylglucosamine 4-Epimerase (EC 5.1.3.2, 5.1.3.7), encoded by g.3600.peg.1259.
- Phosphoenolpyruvate + UDP-N-acetyl-alpha-D-glucosamine(2-) ⇌ hydrogenphosphate + UDP-N-acetyl-3-O-(1-carboxyvinyl)-D-glucosamine in the cytosol. UDP-N-acetylglucosamine 1-carboxyvinyltransferase (EC 2.5.1.7), encoded by g.3600.peg.2420 or g.3600.peg.698.
- UDP-D-galactose(2-) → UDP-D-galacto-1,4-furanose in the cytosol. UDPgalactopyranose mutase (EC 5.4.99.9), encoded by g.3600.peg.2196.

Genes: g.3600.peg.34, g.3600.peg.1571, g.3600.peg.1495, g.3600.peg.1261, g.3600.peg.2572, g.3600.peg.284, g.3600.peg.2836, g.3600.peg.1235, g.3600.peg.2248, g.3600.peg.3206, 888066.3.peg.1699, g.3600.peg.1242, g.3600.peg.1486, g.3600.peg.3140, g.3600.peg.1259, g.3600.peg.2420, g.3600.peg.698, 888066.3.peg.2340, g.3600.peg.2196

Subsystem: Aminosugar metabolism